EMBL GEMs Holdemania massiliensis AP2: Transport, Outer Membrane Porin
Organism: Holdemania massiliensis AP2
23 reactions and 1 gene.
The model file names no subsystems; reactions are grouped by the subsystem or pathway that their identifiers have in BiGG, VMH, KEGG or MetaCyc, so a group may be only a fragment of its pathway.

1. LalaDgluMdap (tripeptide) transport via diffusion (extracellular to periplasm) (3PEPTtex)
   L-alanine-D-glutamate-meso-2,6-diaminoheptanedioate [extracellular space] <-> L-alanine-D-glutamate-meso-2,6-diaminoheptanedioate [periplasm]

2. L-arginine transport via diffusion (extracellular to periplasm) (ARGtex)
   L-Arginine [extracellular space] <-> L-Arginine [periplasm]

3. L-ascorbate transport via diffusion (extracellular to periplasm) (ASCBtex)
   L-Ascorbate [extracellular space] <-> L-Ascorbate [periplasm]

4. Cadmium (Cd+2) transport via diffusion (extracellular to periplasm) (CD2tex)
   Cadmium [extracellular space] <-> Cadmium [periplasm]

5. L-Cysteinylglycine transport via diffusion (extracellular to periplasm) (CGLYtex)
   Cys-Gly [extracellular space] <-> Cys-Gly [periplasm]

6. L-carnitine transport via diffusion (extracellular to periplasm) (CRNtex)
   L-Carnitine [extracellular space] <-> L-Carnitine [periplasm]

7. Copper (Cu+2) transport via diffusion (extracellular to periplasm) (CU2tex)
   Cu2+ [extracellular space] <-> Cu2+ [periplasm]

8. D-arabinose transport via diffusion (extracellular to periplasm) (DARBtex)
   D Arabinose [extracellular space] <-> D Arabinose [periplasm]
   Genes: WP_081587887.1

9. Iron (III) transport via diffusion (extracellular to periplasm) (FE3tex)
   Fe3+ [extracellular space] <-> Fe3+ [periplasm]

10. Beta D-galactose transport via diffusion (extracellular to periplasm) (GALBDtex)
   Beta D-Galactose [extracellular space] <-> Beta D-Galactose [periplasm]

11. D-galacturonate transport via diffusion (extracellular to periplasm) (GALURtex)
   D-Galacturonate [extracellular space] <-> D-Galacturonate [periplasm]

12. Gamma-butyrobetaine transport via diffusion (extracellular to periplasm) (GBBTNtex)
   Gamma-butyrobetaine [extracellular space] <-> Gamma-butyrobetaine [periplasm]

13. Glucose transport via diffusion (extracellular to periplasm) (GLCtex)
   D-Glucose [extracellular space] <-> D-Glucose [periplasm]

14. H2O transport via diffusion (extracellular to periplasm) (H2Otex)
   H2O [extracellular space] <-> H2O [periplasm]
   Genes: none (spontaneous)

15. H2s transport via diffusion (extracellular to periplasm) (H2Stex)
   Hydrogen sulfide [extracellular space] <-> Hydrogen sulfide [periplasm]

16. L-histidine transport via diffusion (extracellular to periplasm) (HIStex)
   L-Histidine [extracellular space] <-> L-Histidine [periplasm]

17. Potassium transport via diffusion (extracellular to periplasm) (Ktex)
   Potassium [extracellular space] <-> Potassium [periplasm]

18. L-lysine transport via diffusion (extracellular to periplasm) (LYStex)
   L-Lysine [extracellular space] <-> L-Lysine [periplasm]

19. Magnesium (Mg+2) transport via diffusion (extracellular to periplasm) (MG2tex)
   Magnesium [extracellular space] <-> Magnesium [periplasm]

20. Ammonia transport via diffusion (extracellular to periplasm) (NH4tex)
   Ammonium [extracellular space] <-> Ammonium [periplasm]
   Genes: none (spontaneous)

21. Octanoate transport via diffusion (extracellular to periplasm) (OCTAtex)
   Octanoate (n-C8:0) [extracellular space] <-> Octanoate (n-C8:0) [periplasm]

22. L-Prolinylglycine transport via diffusion (extracellular to periplasm) (PROGLYtex)
   L-Prolinylglycine [extracellular space] <-> L-Prolinylglycine [periplasm]

23. Putrescine transport via diffusion (extracellular to periplasm) (PTRCtex)
   Putrescine [extracellular space] <-> Putrescine [periplasm]